Organism: Homo sapiens
Category: Metabolic

Description:
A triglyceride (TG, triacylglycerol, TAG, or triacylglyceride) is an ester derived from glycerol and three fatty acids. Triglycerides are the main constituents of body fat in humans and other animals, as well as vegetable fat. They are also present in the blood to enable the bidirectional transference of adipose fat and blood glucose from the liver, and are a major component of human skin oils. (Wikipedia) De novo biosynthesis of triglycerides is also known as the phosphatidic acid pathway, and it is mainly associated with the liver and adipose tissue. All membrane-localized enzymes are coloured dark green in the image. First, dihydroxyacetone phosphate (or glycerone phosphate) from glycolysis is used by the cytosolic enzyme glycerol-3-phosphate dehydrogenase [NAD(+)] to synthesize sn-glycerol 3-phosphate. Second, the mitochondrial outer membrane enzyme glycerol-3-phosphate acyltransferase esterifies an acyl-group to the sn-1 position of sn-glycerol 3-phosphate to form 1-acyl-sn-glycerol 3-phosphate (lysophosphatidic acid or LPA). The next three steps are localized to the endoplasmic reticulum membrane. The enzyme 1-acyl-sn-glycerol-3-phosphate acyltransferase converts LPA into phosphatidic acid (1,2-diacyl-sn-glycerol 3-phosphate) by esterifying an acyl-group to the sn-2 position of the glycerol backbone. Next, magnesium-dependent phosphatidate phosphatase catalyzes the conversion of phosphatidic acid into diacylglycerol. Last, the enzyme diacylglycerol O-acyltransferase synthesizes triacylglycerol from diacylglycerol and a fatty acyl-CoA.

Proteins:
Glycerol-3-phosphate acyltransferase 1, mitochondrial (GPAM, Q9HCL2); Glycerol-3-phosphate dehydrogenase [NAD(+)], cytoplasmic (GPD1, P21695); 1-acyl-sn-glycerol-3-phosphate acyltransferase alpha (AGPAT1, Q99943); Diacylglycerol O-acyltransferase 1 (DGAT1, O75907); Phosphatidate phosphatase LPIN1 (LPIN1, Q14693)

Metabolites:
Coenzyme A; DG(24:0/14:1(9Z)/0:0); Dihydroxyacetone phosphate; Eicosatetraenoyl-CoA; Glycerol 3-phosphate; Hydrogen Ion; LPA(24:0/0:0); Myristoleoyl-CoA; NAD; NADH; PA(24:0/14:1(9Z)); Phosphate; TG(24:0/14:1(9Z)/20:4(8Z,11Z,14Z,17Z)); Tetracosanoyl-CoA; Water

Reactions:
1. NADH + Dihydroxyacetone phosphate + Hydrogen Ion => NAD + Glycerol 3-phosphate; catalyst: Glycerol-3-phosphate dehydrogenase [NAD(+)], cytoplasmic (GPD1)
2. Tetracosanoyl-CoA + Glycerol 3-phosphate => Coenzyme A + LPA(24:0/0:0); catalyst: Glycerol-3-phosphate acyltransferase 1, mitochondrial (GPAM)
3. Myristoleoyl-CoA + LPA(24:0/0:0) => Coenzyme A + PA(24:0/14:1(9Z)); catalyst: 1-acyl-sn-glycerol-3-phosphate acyltransferase alpha (AGPAT1)
4. Water + PA(24:0/14:1(9Z)) => DG(24:0/14:1(9Z)/0:0) + Phosphate; catalyst: Phosphatidate phosphatase LPIN1 (LPIN1)
5. DG(24:0/14:1(9Z)/0:0) + Eicosatetraenoyl-CoA => Coenzyme A + TG(24:0/14:1(9Z)/20:4(8Z,11Z,14Z,17Z)); catalyst: Diacylglycerol O-acyltransferase 1 (DGAT1)

Linked pathways:
Glycolysis via Dihydroxyacetone phosphate

References:
PMID 18238778, PMID 21873652, PMID 16214399, PMID 8944226, PMID 24549054, PMID 7772607, PMID 14702039, PMID 17974005

Pathway: De Novo Triacylglycerol Biosynthesis TG(24:0/14:1(9Z)/20:4(8Z,11Z,14Z,17Z)) (SMP0020236, PW021111)